PlantSEED_Cre_mdl_imported_SEED_model (Fxe/biomodels): Reactions with no subsystem
Organism: Chlamydomonas reinhardtii
45 reactions and 54 genes.

- Glyoxalate + L-Methionine <=> 4-methylthio 2-oxobutyrate + Glycine in the cytosol_0. L-Methionine:glyoxylate aminotransferase (EC 2.6.1.73), encoded by unknown gene.
- 0.0003 NAD [cytosol_0] + 0.024 L-Tryptophan [cytosol_0] + 0.026 GTP [cytosol_0] + 0.13 Glycerol-3-phosphate [cytosol_0] + 0.0377 beta-D-Ribofuranose [cytosol_0] + 0.086 cis-Aconitate [cytosol_0] + 30.027 ATP [cytosol_0] + 0.076 Ferulate [cytosol_0] + 0.0001 5-10-Methylenetetrahydrofolate [cytosol_0] + 0.0001 BIOT [cytosol_0] + 0.000975 Phytonadiol [stroma_0] + 0.096 L-Proline [cytosol_0] + 0.013 Citrate [cytosol_0] + 0.127 L-Valine [cytosol_0] + 0.026 CTP [cytosol_0] + 0.329 Palmitate [cytosol_0] + 0.026 dGTP [cytosol_0] + 0.0001 5-Methyltetrahydrofolate [cytosol_0] + 0.0001 10-Formyltetrahydrofolate [cytosol_0] + 0.096 L-Threonine [cytosol_0] + 0.000136 CoA [cytosol_0] + 0.0001 Tetrahydrofolate [cytosol_0] + 0.0001 TPP [cytosol_0] + 0.307 K+ [cytosol_0] + 30 H2O [cytosol_0] + 0.172 L-Leucine [cytosol_0] + 0.038 L-Histidine [cytosol_0] + 0.083 L-Isoleucine [cytosol_0] + 0.0001 NADPH [cytosol_0] + 0.0001 FMN [cytosol_0] + 0.098 L-Aspartate [cytosol_0] + 0.0757 Oxaloacetate [cytosol_0] + 0.21 Cl- [cytosol_0] + 0.000155 Plastoquinol-9 [cytosol_0] + 1.59 ALPHA-D-GLUCOSE [cytosol_0] + 0.039 L-Lactate [cytosol_0] + 0.766 UDP-xylose [cytosol_0] + 0.0001 FAD [cytosol_0] + 0.0001 5-Formyltetrahydrofolate [cytosol_0] + 0.0001 2,3-dimethoxy-5-methyl-6-[(2E,6E,10E,14E,18E,22E,26E,30E)-3,7,11,15,19,23,27,31,35-nonamethylhexatriaconta-2,6,10,14,18,22,26,30,34-nonaen-1-yl]benzene-1,4-diol [cytosol_0] + 0.056 L-Asparagine [cytosol_0] + 0.1 L-Serine [cytosol_0] + 0.03 dATP [cytosol_0] + 0.15 Glycine [cytosol_0] + 0.074 L-Phenylalanine [cytosol_0] + 0.026 dCTP [cytosol_0] + 0.00015 NADH [cytosol_0] + 0.049 L-Tyrosine [cytosol_0] + 0.161 L-Alanine [cytosol_0] + 0.071 L-Glutamine [cytosol_0] + 0.2271 FRUCTOSE [cytosol_0] + 0.027 UTP [cytosol_0] + 0.037 L-Malate [cytosol_0] + 0.55 4-Coumarate [cytosol_0] + 0.011 ocdca [cytosol_0] + 0.11 L-Arginine [cytosol_0] + 0.096 L-Lysine [cytosol_0] + 0.00013 NADP [cytosol_0] + 0.03 TTP [cytosol_0] + 0.0001 Pyridoxal phosphate [cytosol_0] + 0.029 L-Cysteine [cytosol_0] + 0.13 L-Glutamate [cytosol_0] + 0.000543 S-Adenosyl-L-methionine [cytosol_0] + 0.0001 5-10-Methenyltetrahydrofolate [cytosol_0] + 0.001 Phosphopantetheine [cytosol_0] + 0.015 Oleate [cytosol_0] + 0.049 L-Methionine [cytosol_0] => 30 ADP [cytosol_0] + 0.766 UDP [cytosol_0] + Biomass [cytosol_0] + 30 Phosphate [cytosol_0] + 30 H+ [cytosol_0] + 0.218 PPi [cytosol_0]. CustomReaction, encoded by unknown gene.
- 0.000155 Plastoquinol-9 [cytosol_0] + 0.21 Cl- [cytosol_0] + 0.0757 Oxaloacetate [cytosol_0] + 0.098 L-Aspartate [cytosol_0] + 0.0001 FMN [cytosol_0] + 0.083 L-Isoleucine [cytosol_0] + 0.0001 NADPH [cytosol_0] + 0.038 L-Histidine [cytosol_0] + 30 H2O [cytosol_0] + 0.172 L-Leucine [cytosol_0] + 0.307 K+ [cytosol_0] + 0.000136 CoA [cytosol_0] + 0.0001 Tetrahydrofolate [cytosol_0] + 0.0001 TPP [cytosol_0] + 0.0001 5-Methyltetrahydrofolate [cytosol_0] + 0.0001 10-Formyltetrahydrofolate [cytosol_0] + 0.026 dGTP [cytosol_0] + 0.329 Palmitate [cytosol_0] + 0.096 L-Threonine [cytosol_0] + 0.026 CTP [cytosol_0] + 0.127 L-Valine [cytosol_0] + 0.0001 BIOT [cytosol_0] + 0.0001 5-10-Methylenetetrahydrofolate [cytosol_0] + 0.096 L-Proline [cytosol_0] + 0.013 Citrate [cytosol_0] + 0.000975 Phytonadiol [stroma_0] + 0.086 cis-Aconitate [cytosol_0] + 30.027 ATP [cytosol_0] + 0.0377 beta-D-Ribofuranose [cytosol_0] + 0.13 Glycerol-3-phosphate [cytosol_0] + 0.0026 beta-Carotene [cytosol_0] + 0.076 Ferulate [cytosol_0] + 0.026 GTP [cytosol_0] + 0.024 L-Tryptophan [cytosol_0] + 0.0003 NAD [cytosol_0] + 0.015 Oleate [cytosol_0] + 0.049 L-Methionine [cytosol_0] + 0.0001 5-10-Methenyltetrahydrofolate [cytosol_0] + 0.001 Phosphopantetheine [cytosol_0] + 0.000543 S-Adenosyl-L-methionine [cytosol_0] + 0.00033 Vitamin E [cytosol_0] + 0.13 L-Glutamate [cytosol_0] + 0.029 L-Cysteine [cytosol_0] + 0.0066 L-Ascorbate [cytosol_0] + 0.03 TTP [cytosol_0] + 0.00013 NADP [cytosol_0] + 0.0001 Pyridoxal phosphate [cytosol_0] + 0.096 L-Lysine [cytosol_0] + 0.011 ocdca [cytosol_0] + 0.11 L-Arginine [cytosol_0] + 0.55 4-Coumarate [cytosol_0] + 0.037 L-Malate [cytosol_0] + 0.027 UTP [cytosol_0] + 0.161 L-Alanine [cytosol_0] + 0.071 L-Glutamine [cytosol_0] + 0.2271 FRUCTOSE [cytosol_0] + 0.026 dCTP [cytosol_0] + 0.00015 NADH [cytosol_0] + 0.049 L-Tyrosine [cytosol_0] + 0.074 L-Phenylalanine [cytosol_0] + 0.03 dATP [cytosol_0] + 0.1 L-Serine [cytosol_0] + 0.15 Glycine [cytosol_0] + 0.0001 2,3-dimethoxy-5-methyl-6-[(2E,6E,10E,14E,18E,22E,26E,30E)-3,7,11,15,19,23,27,31,35-nonamethylhexatriaconta-2,6,10,14,18,22,26,30,34-nonaen-1-yl]benzene-1,4-diol [cytosol_0] + 0.056 L-Asparagine [cytosol_0] + 0.0001 5-Formyltetrahydrofolate [cytosol_0] + 1.59 ALPHA-D-GLUCOSE [cytosol_0] + 0.0001 FAD [cytosol_0] + 0.766 UDP-xylose [cytosol_0] + 0.039 L-Lactate [cytosol_0] => Biomass [cytosol_0] + 0.766 UDP [cytosol_0] + 30 ADP [cytosol_0] + 0.218 PPi [cytosol_0] + 30 H+ [cytosol_0] + 30 Phosphate [cytosol_0]. CustomReaction, encoded by unknown gene.
- 0.03 TTP [cytosol_0] + 0.00013 NADP [cytosol_0] + 0.0001 Pyridoxal phosphate [cytosol_0] + 0.096 L-Lysine [cytosol_0] + 0.11 L-Arginine [cytosol_0] + 0.011 ocdca [cytosol_0] + 0.037 L-Malate [cytosol_0] + 0.55 4-Coumarate [cytosol_0] + 0.015 Oleate [cytosol_0] + 0.049 L-Methionine [cytosol_0] + 0.0001 5-10-Methenyltetrahydrofolate [cytosol_0] + 0.001 Phosphopantetheine [cytosol_0] + 0.000543 S-Adenosyl-L-methionine [cytosol_0] + 0.13 L-Glutamate [cytosol_0] + 0.029 L-Cysteine [cytosol_0] + 0.03 dATP [cytosol_0] + 0.1 L-Serine [cytosol_0] + 0.15 Glycine [cytosol_0] + 0.0001 2,3-dimethoxy-5-methyl-6-[(2E,6E,10E,14E,18E,22E,26E,30E)-3,7,11,15,19,23,27,31,35-nonamethylhexatriaconta-2,6,10,14,18,22,26,30,34-nonaen-1-yl]benzene-1,4-diol [cytosol_0] + 0.056 L-Asparagine [cytosol_0] + 0.0001 5-Formyltetrahydrofolate [cytosol_0] + 1.59 ALPHA-D-GLUCOSE [cytosol_0] + 0.0001 FAD [cytosol_0] + 0.766 UDP-xylose [cytosol_0] + 0.039 L-Lactate [cytosol_0] + 0.027 UTP [cytosol_0] + 0.071 L-Glutamine [cytosol_0] + 0.161 L-Alanine [cytosol_0] + 0.2271 FRUCTOSE [cytosol_0] + 0.026 dCTP [cytosol_0] + 0.049 L-Tyrosine [cytosol_0] + 0.00015 NADH [cytosol_0] + 0.074 L-Phenylalanine [cytosol_0] + 30 H2O [cytosol_0] + 0.172 L-Leucine [cytosol_0] + 0.307 K+ [cytosol_0] + 0.000155 Plastoquinol-9 [cytosol_0] + 0.21 Cl- [cytosol_0] + 0.0757 Oxaloacetate [cytosol_0] + 0.098 L-Aspartate [cytosol_0] + 0.0001 FMN [cytosol_0] + 0.083 L-Isoleucine [cytosol_0] + 0.038 L-Histidine [cytosol_0] + 0.0001 NADPH [cytosol_0] + 0.086 cis-Aconitate [cytosol_0] + 0.0377 beta-D-Ribofuranose [cytosol_0] + 30.027 ATP [cytosol_0] + 0.13 Glycerol-3-phosphate [cytosol_0] + 0.076 Ferulate [cytosol_0] + 0.026 GTP [cytosol_0] + 0.024 L-Tryptophan [cytosol_0] + 0.0003 NAD [cytosol_0] + 0.000136 CoA [cytosol_0] + 0.0001 TPP [cytosol_0] + 0.0001 Tetrahydrofolate [cytosol_0] + 0.0001 10-Formyltetrahydrofolate [cytosol_0] + 0.0001 5-Methyltetrahydrofolate [cytosol_0] + 0.329 Palmitate [cytosol_0] + 0.026 dGTP [cytosol_0] + 0.096 L-Threonine [cytosol_0] + 0.026 CTP [cytosol_0] + 0.127 L-Valine [cytosol_0] + 0.0001 BIOT [cytosol_0] + 0.0001 5-10-Methylenetetrahydrofolate [cytosol_0] + 0.013 Citrate [cytosol_0] + 0.096 L-Proline [cytosol_0] + 0.000975 Phytonadiol [stroma_0] => 0.218 PPi [cytosol_0] + 30 Phosphate [cytosol_0] + 30 H+ [cytosol_0] + 30 ADP [cytosol_0] + Biomass [cytosol_0] + 0.766 UDP [cytosol_0]. Biomass, no gene assigned.
- Pyruvate + L-Methionine <=> L-Alanine + 4-methylthio 2-oxobutyrate in the cytosol_0. R15-RXN (EC 2.6.1.88), encoded by unknown gene.
- Pyridoxol + UDP-glucose <=> UDP + 5'-O-beta-D-Glucosylpyridoxine in the cytosol_0. UDPglucose:pyridoxine 5'-O-beta-D-glucosyltransferase (EC 2.4.1.160), encoded by unknown gene.
- Isopentenyldiphosphate + pendp => all-trans-Hexaprenyl diphosphate + PPi + H+ in the stroma_0. PPTT (EC 2.5.1.-, 2.5.1.33), encoded by Cre13.g565650.t1.2 or Cre13.g565650.t1.2_CDS or Cre12.g511700.t1.2_CDS or Cre12.g511700.t1.2.
- all-trans-Hexaprenyl diphosphate + Isopentenyldiphosphate => H+ + PPi + all-trans-Heptaprenyl diphosphate in the stroma_0. trans-hexaprenyltranstransferase (EC 2.5.1.-, 2.5.1.30), encoded by Cre13.g565650.t1.2_CDS or Cre13.g565650.t1.2 or Cre12.g511700.t1.2_CDS or Cre12.g511700.t1.2.
- Isopentenyldiphosphate + all-trans-Heptaprenyl diphosphate => PPi + (2E,6E,10E,14E,18E,22E,26E)-3,7,11,15,19,23,27,31-octamethyldotriaconta-2,6,10,14,18,22,26,30-octaen-1-yl diphosphate + H+ in the stroma_0. OPPSYN-RXN (EC 2.5.1.-), encoded by Cre13.g565650.t1.2_CDS or Cre13.g565650.t1.2 or Cre12.g511700.t1.2 or Cre12.g511700.t1.2_CDS.
- (2E,6E,10E,14E,18E,22E,26E)-3,7,11,15,19,23,27,31-octamethyldotriaconta-2,6,10,14,18,22,26,30-octaen-1-yl diphosphate + Isopentenyldiphosphate => H+ + PPi + Solanesyl diphosphate in the stroma_0. (E)-octaprenyl-diphosphate:isopentenyl-diphosphate (EC 2.5.1.-, 2.5.1.84, 2.5.1.85), encoded by Cre12.g511700.t1.2_CDS or Cre12.g511700.t1.2 or Cre13.g565650.t1.2 or Cre13.g565650.t1.2_CDS.
- Isopentenyldiphosphate + Solanesyl diphosphate => all trans Decaprenyl diphosphate + H+ + PPi in the stroma_0. (E)-nonaprenyl-diphosphate:isopentenyl-diphosphatenonaprenyltranstransferase (EC 2.5.1.-), encoded by Cre13.g565650.t1.2_CDS or Cre13.g565650.t1.2 or Cre12.g511700.t1.2_CDS or Cre12.g511700.t1.2.
- pendp + Isopentenyldiphosphate => H+ + all-trans-Hexaprenyl diphosphate + PPi in the mitochondria_0. PPTT (EC 2.5.1.-, 2.5.1.33), encoded by Cre13.g565650.t1.2 or Cre13.g565650.t1.2_CDS or Cre12.g511700.t1.2_CDS or Cre12.g511700.t1.2.
- Isopentenyldiphosphate + all-trans-Hexaprenyl diphosphate => H+ + all-trans-Heptaprenyl diphosphate + PPi in the mitochondria_0. trans-hexaprenyltranstransferase (EC 2.5.1.-, 2.5.1.30), encoded by Cre12.g511700.t1.2_CDS or Cre12.g511700.t1.2 or Cre13.g565650.t1.2_CDS or Cre13.g565650.t1.2.
- Isopentenyldiphosphate + all-trans-Heptaprenyl diphosphate => PPi + H+ + (2E,6E,10E,14E,18E,22E,26E)-3,7,11,15,19,23,27,31-octamethyldotriaconta-2,6,10,14,18,22,26,30-octaen-1-yl diphosphate in the mitochondria_0. OPPSYN-RXN (EC 2.5.1.-), encoded by Cre13.g565650.t1.2 or Cre13.g565650.t1.2_CDS or Cre12.g511700.t1.2 or Cre12.g511700.t1.2_CDS.
- Isopentenyldiphosphate + (2E,6E,10E,14E,18E,22E,26E)-3,7,11,15,19,23,27,31-octamethyldotriaconta-2,6,10,14,18,22,26,30-octaen-1-yl diphosphate => Solanesyl diphosphate + PPi + H+ in the mitochondria_0. (E)-octaprenyl-diphosphate:isopentenyl-diphosphate (EC 2.5.1.-, 2.5.1.84, 2.5.1.85), encoded by Cre12.g511700.t1.2 or Cre12.g511700.t1.2_CDS or Cre13.g565650.t1.2 or Cre13.g565650.t1.2_CDS.
- Solanesyl diphosphate + Isopentenyldiphosphate => all trans Decaprenyl diphosphate + PPi + H+ in the mitochondria_0. (E)-nonaprenyl-diphosphate:isopentenyl-diphosphatenonaprenyltranstransferase (EC 2.5.1.-), encoded by Cre12.g511700.t1.2_CDS or Cre12.g511700.t1.2 or Cre13.g565650.t1.2_CDS or Cre13.g565650.t1.2.
- pendp + Isopentenyldiphosphate => H+ + all-trans-Hexaprenyl diphosphate + PPi in the endoplasmic_Reticulum_0. PPTT (EC 2.5.1.-, 2.5.1.33), encoded by Cre12.g511700.t1.2 or Cre12.g511700.t1.2_CDS or Cre13.g565650.t1.2_CDS or Cre13.g565650.t1.2.
- Isopentenyldiphosphate + all-trans-Hexaprenyl diphosphate => all-trans-Heptaprenyl diphosphate + H+ + PPi in the endoplasmic_Reticulum_0. trans-hexaprenyltranstransferase (EC 2.5.1.-, 2.5.1.30), encoded by Cre13.g565650.t1.2_CDS or Cre13.g565650.t1.2 or Cre12.g511700.t1.2 or Cre12.g511700.t1.2_CDS.
- all-trans-Heptaprenyl diphosphate + Isopentenyldiphosphate => H+ + PPi + (2E,6E,10E,14E,18E,22E,26E)-3,7,11,15,19,23,27,31-octamethyldotriaconta-2,6,10,14,18,22,26,30-octaen-1-yl diphosphate in the endoplasmic_Reticulum_0. OPPSYN-RXN (EC 2.5.1.-), encoded by Cre12.g511700.t1.2 or Cre12.g511700.t1.2_CDS or Cre13.g565650.t1.2_CDS or Cre13.g565650.t1.2.
- Isopentenyldiphosphate + (2E,6E,10E,14E,18E,22E,26E)-3,7,11,15,19,23,27,31-octamethyldotriaconta-2,6,10,14,18,22,26,30-octaen-1-yl diphosphate => PPi + Solanesyl diphosphate + H+ in the endoplasmic_Reticulum_0. (E)-octaprenyl-diphosphate:isopentenyl-diphosphate (EC 2.5.1.-, 2.5.1.84, 2.5.1.85), encoded by Cre13.g565650.t1.2_CDS or Cre13.g565650.t1.2 or Cre12.g511700.t1.2 or Cre12.g511700.t1.2_CDS.
- Isopentenyldiphosphate + Solanesyl diphosphate => PPi + all trans Decaprenyl diphosphate + H+ in the endoplasmic_Reticulum_0. (E)-nonaprenyl-diphosphate:isopentenyl-diphosphatenonaprenyltranstransferase (EC 2.5.1.-), encoded by Cre13.g565650.t1.2 or Cre13.g565650.t1.2_CDS or Cre12.g511700.t1.2 or Cre12.g511700.t1.2_CDS.
- 3 Malonyl-CoA + 2 H2O + 2 H+ => 2 CO2 + 2 O2 + Pimeloyl-CoA + 2 CoA in the cytosol_0. Hypothetical enzyme, encoded by unknown gene.
- CoA + Nervonic acid + ATP => Nervonoyl-CoA + AMP + PPi in the stroma_0. 15-tetracosenoate-CoA ligase (EC 6.2.1.3), encoded by Cre12.g507400.t1.2 or Cre03.g182050.t1.2 or Cre13.g566650.t2.1_CDS or Cre13.g566650.t2.1 or Cre12.g500715.t1.2_CDS or Cre12.g500715.t1.2 or Cre13.g566650.t1.2 or Cre03.g182050.t1.2_CDS or Cre13.g566650.t1.2_CDS or Cre12.g507400.t1.2_CDS.
- CoA + Nervonic acid + ATP => AMP + Nervonoyl-CoA + PPi in the endoplasmic_Reticulum_0. 15-tetracosenoate-CoA ligase (EC 6.2.1.3), encoded by Cre12.g500715.t1.2 or Cre13.g566650.t1.2_CDS or Cre03.g182050.t1.2_CDS or Cre12.g507400.t1.2_CDS or Cre13.g566650.t1.2 or Cre12.g507400.t1.2 or Cre03.g182050.t1.2 or Cre13.g566650.t2.1_CDS or Cre12.g500715.t1.2_CDS or Cre13.g566650.t2.1.
- Nervonic acid + ATP + CoA => AMP + PPi + Nervonoyl-CoA in the peroxisome_0. 15-tetracosenoate-CoA ligase (EC 6.2.1.3), encoded by Cre13.g566650.t2.1_CDS or Cre13.g566650.t2.1 or Cre12.g500715.t1.2_CDS or Cre12.g507400.t1.2 or Cre03.g182050.t1.2 or Cre13.g566650.t1.2_CDS or Cre12.g507400.t1.2_CDS or Cre03.g182050.t1.2_CDS or Cre13.g566650.t1.2 or Cre12.g500715.t1.2.
- L-Glutamate + H+ + NADPH + ATP <=> NADP + ADP + L-Glutamate5-semialdehyde + Phosphate in the cytosol_0. PROLINE MULTIc, encoded by Cre03.g146527.t1.1_CDS or Cre17.g705700.t1.2 or Cre17.g705700.t1.2_CDS or Cre17.g705850.t1.2 or Cre03.g146527.t1.1 or Cre17.g705850.t1.2_CDS.
- NADPH + L-Glutamate + ATP + H+ <=> L-Glutamate5-semialdehyde + Phosphate + NADP + ADP in the stroma_0. PROLINE MULTIc d0, encoded by Cre03.g146527.t1.1 or Cre17.g705850.t1.2_CDS or Cre17.g705850.t1.2 or Cre17.g705700.t1.2 or Cre17.g705700.t1.2_CDS or Cre03.g146527.t1.1_CDS.
- Pyruvate-dehydrogenase-lipoate + 2-Hydroxyethyl-ThPP => Pyruvate-dehydrogenase-acetylDHlipoyl + TPP in the stroma_0. 2-(alpha-hydroxyethyl)-TPP:[dihydrolipoyllysine-residue acetyltransferase]-lipoyllysine acetyltransferase (EC 1.2.4.1), encoded by Cre07.g337700.t1.1_CDS or Cre02.g099850.t1.1_CDS or Cre07.g337700.t1.1 or Cre02.g099850.t1.1 or Cre07.g337650.t1.2_CDS or Cre07.g337650.t1.2 or Cre03.g194200.t1.2 or Cre16.g677026.t1.1 or Cre16.g677026.t1.1_CDS or Cre03.g194200.t1.2_CDS.
- Pyruvate-dehydrogenase-lipoate + 2-Hydroxyethyl-ThPP => Pyruvate-dehydrogenase-acetylDHlipoyl + TPP in the mitochondria_0. 2-(alpha-hydroxyethyl)-TPP:[dihydrolipoyllysine-residue acetyltransferase]-lipoyllysine acetyltransferase (EC 1.2.4.1), encoded by Cre07.g337700.t1.1 or Cre02.g099850.t1.1_CDS or Cre07.g337700.t1.1_CDS or Cre07.g337650.t1.2_CDS or Cre07.g337650.t1.2 or Cre02.g099850.t1.1 or Cre03.g194200.t1.2 or Cre16.g677026.t1.1_CDS or Cre03.g194200.t1.2_CDS or Cre16.g677026.t1.1.
- UDP-glucose + H+ + ABEE <=> p-PAPA-Glc + UDP in the cytosol_0. UDP-glucose:4-aminobenzoate acylglucosyltransferase, encoded by unknown gene.
- ATP + Succinylbenzoate + CoA <=> ADP + Succinylbenzoyl-CoA + Phosphate in the stroma_0. RXN-7614 (EC 6.2.1.26), encoded by unknown gene.
- Succinylbenzoate + ATP + CoA <=> Succinylbenzoyl-CoA + Phosphate + ADP in the peroxisome_0. RXN-7614 (EC 6.2.1.26), encoded by unknown gene.
- hn + Oxidized-ferredoxins + Plastocyanin-Reduced => Oxidized-Plastocyanins + Reduced-ferredoxins in the stroma_0. plastocyanin ferredoxin oxidoreductase light dependent d0 (EC 1.97.1.12), encoded by Cre05.g238332.t1.1 or Cre05.g238332.t1.1_CDS or Cre09.g412100.t1.2_CDS or Cre09.g412100.t1.2 or Cre10.g420350.t1.2_CDS or Cre10.g420350.t1.2 or Cre07.g334550.t1.2 or Cre07.g334550.t1.2_CDS or Cre05.g233950.t1.2_CDS or Cre05.g233950.t1.2 or Cre07.g330250.t1.2_CDS or Cre07.g330250.t1.2 or Cre17.g724300.t1.2_CDS or Cre17.g724300.t1.2 or Cre12.g486300.t1.2_CDS or Cre12.g486300.t1.2.
- Red-Thioredoxin + 2 H+ + ATP => H2O + Ox-Thioredoxin + dATP in the cytosol_0. ATPReduct, encoded by Cre12.g492950.t1.2_CDS or Cre12.g492950.t1.2 or Cre12.g491050.t1.2 or Cre12.g509400.t1.2 or Cre12.g491050.t1.2_CDS or Cre12.g509400.t1.2_CDS.
- Red-Thioredoxin + 2 H+ + GTP => Ox-Thioredoxin + dGTP + H2O in the cytosol_0. GTPReduct, encoded by Cre12.g492950.t1.2_CDS or Cre12.g492950.t1.2 or Cre12.g509400.t1.2 or Cre12.g491050.t1.2 or Cre12.g509400.t1.2_CDS or Cre12.g491050.t1.2_CDS.
- CTP + Red-Thioredoxin + 2 H+ => Ox-Thioredoxin + dCTP + H2O in the cytosol_0. CTPReduct, encoded by Cre12.g492950.t1.2_CDS or Cre12.g492950.t1.2 or Cre12.g509400.t1.2 or Cre12.g491050.t1.2 or Cre12.g491050.t1.2_CDS or Cre12.g509400.t1.2_CDS.
- UTP + 2 H+ + Red-Thioredoxin => Ox-Thioredoxin + dUTP + H2O in the cytosol_0. UTPReduct, encoded by Cre12.g492950.t1.2_CDS or Cre12.g492950.t1.2 or Cre12.g491050.t1.2_CDS or Cre12.g509400.t1.2_CDS or Cre12.g509400.t1.2 or Cre12.g491050.t1.2.
- 5-Deoxyribose-1-phosphate + H+ <=> 5 deoxy D ribulose 1 phosphate in the cytosol_0. 5 deoxyribose 1 phosphate isomerase, encoded by unknown gene.
- 5 deoxy D ribulose 1 phosphate <=> Acetaldehyde + Glycerone-phosphate + 2 H+ in the cytosol_0. 5 deoxyribulose 1 phosphate aldolase, encoded by unknown gene.
- S-Adenosyl-4-methylthio-2-oxobutanoate <=> in the mitochondria_0. CustomReaction_m0, encoded by unknown gene.
- S-Adenosyl-4-methylthio-2-oxobutanoate <=> in the cytosol_0. CustomReaction, encoded by unknown gene.
- 4 H+ + Reduced Ferroproteins + O2 => 2 H2O + Oxidized Ferroproteins in the cytosol_0. RXN-6884 (EC 1.-.-.-), encoded by Cre09.g395950.t1.2 or Cre09.g395950.t1.2_CDS.
- Ubiquinol-8 + Oxidized Ferroproteins <=> 2 H+ + Reduced Ferroproteins + Ubiquinone-8 in the cytosol_0. RXN-6883, encoded by Cre09.g395950.t1.2_CDS or Cre09.g395950.t1.2.
- O2 + Reduced Ferroproteins m0 + 4 H+ => 2 H2O + Oxidized Ferroproteins m0 in the mitochondria_0. RXN-6884 (EC 1.-.-.-), encoded by Cre09.g395950.t1.2 or Cre09.g395950.t1.2_CDS.
- Oxidized Ferroproteins m0 + Ubiquinol-8 <=> Ubiquinone-8 + Reduced Ferroproteins m0 + 2 H+ in the mitochondria_0. RXN-6883, encoded by Cre09.g395950.t1.2 or Cre09.g395950.t1.2_CDS.